AGORA2 Streptococcus mitis SK569: Cholesterol metabolism
Organism: Streptococcus mitis SK569
4 reactions and 3 genes.

1. Dimethylallyltranstransferase (DMATT), EC 2.5.1.1
   Dimethylallyl diphosphate + Isopentenyl diphosphate → Geranyl diphosphate + Diphosphate  (cytosol)
   Genes: HMPREF9959_RS08120 and unknown genes

2. Geranyltranstransferase (GRTT), EC 2.5.1.10
   Geranyl diphosphate + Isopentenyl diphosphate → Farnesyl diphosphate + Diphosphate  (cytosol)
   Genes: (HMPREF9959_RS08120 and unknown genes or HMPREF9959_RS08120

3. Farnesyltranstransferase (Trans, Trans, Cis-Geranylgeranyl Diphosphate-Generating) (FT), EC 2.5.1.-
   Farnesyl diphosphate + Isopentenyl diphosphate → Diphosphate + trans,trans,cis-Geranylgeranyl diphosphate  (cytosol)
   Genes: HMPREF9959_RS05355

4. Squalene epoxidase (nad[c]) (SQLE)
   H+ + NADH + O2 + squalene → (S)-2,3-epoxysqualene + H2O + NAD+  (cytosol)
   Genes: WP_000286408.1